The Consensus Genome-Scale Metabolic Model of Yeast (hongzhonglu/digital_cell_course): Glycerophospholipid metabolism
Organism: Saccharomyces cerevisiae S288C
79 reactions and 16 genes.

reaction | equation | compartment | EC | gene rule | PMID
r_0491: glycerol-3-phosphate dehydrogenase (NAD) | dihydroxyacetone phosphate + H+ + NADH => glycerol 3-phosphate + NAD | cytoplasm | 1.1.1.8 | GPD1 or GPD2 | 8196651
r_2432: CDP-diacylglycerol synthase (1-16:0, 2-16:1), ER membrane | H+ + phosphatidate (1-16:0, 2-16:1) + CTP <=> diphosphate + CDP-diacylglycerol (1-16:0, 2-16:1) | endoplasmic reticulum membrane | 2.7.7.41 | CDS1 | 22345606
r_2446: PS synthase (1-16:0, 2-16:1), ER membrane | CDP-diacylglycerol (1-16:0, 2-16:1) + L-serine => 2 H+ + CMP + phosphatidyl-L-serine (1-16:0, 2-16:1) | endoplasmic reticulum membrane | 2.7.8.8 | CHO1 | 22345606
r_2433: CDP-diacylglycerol synthase (1-16:1, 2-16:1), ER membrane | H+ + phosphatidate (1-16:1, 2-16:1) + CTP <=> diphosphate + CDP-diacylglycerol (1-16:1, 2-16:1) | endoplasmic reticulum membrane | 2.7.7.41 | CDS1 | 22345606
r_2447: PS synthase (1-16:1, 2-16:1), ER membrane | CDP-diacylglycerol (1-16:1, 2-16:1) + L-serine => 2 H+ + CMP + phosphatidyl-L-serine (1-16:1, 2-16:1) | endoplasmic reticulum membrane | 2.7.8.8 | CHO1 | 22345606
r_2436: CDP-diacylglycerol synthase (1-16:0, 2-18:1), ER membrane | H+ + phosphatidate (1-16:0, 2-18:1) + CTP <=> diphosphate + CDP-diacylglycerol (1-16:0, 2-18:1) | endoplasmic reticulum membrane | 2.7.7.41 | CDS1 | 22345606
r_2450: PS synthase (1-16:0, 2-18:1), ER membrane | CDP-diacylglycerol (1-16:0, 2-18:1) + L-serine => 2 H+ + CMP + phosphatidyl-L-serine (1-16:0, 2-18:1) | endoplasmic reticulum membrane | 2.7.8.8 | CHO1 | 22345606
r_2438: CDP-diacylglycerol synthase (1-18:0, 2-18:1), ER membrane | H+ + phosphatidate (1-18:0, 2-18:1) + CTP <=> diphosphate + CDP-diacylglycerol (1-18:0, 2-18:1) | endoplasmic reticulum membrane | 2.7.7.41 | CDS1 | 22345606
r_2452: PS synthase (1-18:0, 2-18:1), ER membrane | CDP-diacylglycerol (1-18:0, 2-18:1) + L-serine => 2 H+ + CMP + phosphatidyl-L-serine (1-18:0, 2-18:1) | endoplasmic reticulum membrane | 2.7.8.8 | CHO1 | 22345606
r_2439: CDP-diacylglycerol synthase (1-18:1, 2-18:1), ER membrane | H+ + phosphatidate (1-18:1, 2-18:1) + CTP <=> diphosphate + CDP-diacylglycerol (1-18:1, 2-18:1) | endoplasmic reticulum membrane | 2.7.7.41 | CDS1 | 22345606
r_2453: PS synthase (1-18:1, 2-18:1), ER membrane | CDP-diacylglycerol (1-18:1, 2-18:1) + L-serine => 2 H+ + CMP + phosphatidyl-L-serine (1-18:1, 2-18:1) | endoplasmic reticulum membrane | 2.7.8.8 | CHO1 | 22345606
r_2462: lysoPI acyltransferase (1-18:0, 2-16:1), ER membrane | stearoyl-CoA + sn-2-acyl-1-lysophosphatidylinositol (16:1) <=> CoA + 1-phosphatidyl-1D-myo-inositol (1-18:0, 2-16:1) | endoplasmic reticulum membrane | 2.3.-.- | CST26 | 22345606
r_2463: lysoPI acyltransferase (1-18:0, 2-18:1), ER membrane | stearoyl-CoA + sn-2-acyl-1-lysophosphatidylinositol (18:1) <=> CoA + 1-phosphatidyl-1D-myo-inositol (1-18:0, 2-18:1) | endoplasmic reticulum membrane | 2.3.-.- | CST26 | 22345606
r_2464: PS decarboxylase (1-16:0, 2-16:1), mitochondrial membrane | phosphatidyl-L-serine (1-16:0, 2-16:1) => CO2 + phosphatidylethanolamine (1-16:0, 2-16:1) | mitochondrial membrane | 4.1.1.65 | PSD1 | 22345606
r_2465: PS decarboxylase (1-16:1, 2-16:1), mitochondrial membrane | phosphatidyl-L-serine (1-16:1, 2-16:1) => CO2 + phosphatidylethanolamine (1-16:1, 2-16:1) | mitochondrial membrane | 4.1.1.65 | PSD1 | 22345606
r_2466: PS decarboxylase (1-18:0, 2-16:1), mitochondrial membrane | phosphatidyl-L-serine (1-18:0, 2-16:1) => CO2 + phosphatidylethanolamine (1-18:0, 2-16:1) | mitochondrial membrane | 4.1.1.65 | PSD1 | 22345606
r_2467: PS decarboxylase (1-18:1, 2-16:1), mitochondrial membrane | phosphatidyl-L-serine (1-18:1, 2-16:1) => CO2 + phosphatidylethanolamine (1-18:1, 2-16:1) | mitochondrial membrane | 4.1.1.65 | PSD1 | 22345606
r_2468: PS decarboxylase (1-16:0, 2-18:1), mitochondrial membrane | phosphatidyl-L-serine (1-16:0, 2-18:1) => CO2 + phosphatidylethanolamine (1-16:0, 2-18:1) | mitochondrial membrane | 4.1.1.65 | PSD1 | 22345606
r_2469: PS decarboxylase (1-16:1, 2-18:1), mitochondrial membrane | phosphatidyl-L-serine (1-16:1, 2-18:1) => CO2 + phosphatidylethanolamine (1-16:1, 2-18:1) | mitochondrial membrane | 4.1.1.65 | PSD1 | 22345606
r_2470: PS decarboxylase (1-18:0, 2-18:1), mitochondrial membrane | phosphatidyl-L-serine (1-18:0, 2-18:1) => CO2 + phosphatidylethanolamine (1-18:0, 2-18:1) | mitochondrial membrane | 4.1.1.65 | PSD1 | 22345606
r_2471: PS decarboxylase (1-18:1, 2-18:1), mitochondrial membrane | phosphatidyl-L-serine (1-18:1, 2-18:1) => CO2 + phosphatidylethanolamine (1-18:1, 2-18:1) | mitochondrial membrane | 4.1.1.65 | PSD1 | 22345606
r_2488: PE methyltransferase (1-16:0, 2-16:1), ER membrane | phosphatidylethanolamine (1-16:0, 2-16:1) + S-adenosyl-L-methionine => H+ + S-adenosyl-L-homocysteine + phosphatidyl-N-methylethanolamine (1-16:0, 2-16:1) | endoplasmic reticulum membrane | 2.1.1.17, 2.1.1.71 | CHO2 or OPI3 | 22345606
r_2496: phosphatidyl-N-methylethanolamine methyltransferase (1-16:0, 2-16:1), ER membrane | S-adenosyl-L-methionine + phosphatidyl-N-methylethanolamine (1-16:0, 2-16:1) => H+ + S-adenosyl-L-homocysteine + phosphatidyl-N,N-dimethylethanolamine (1-16:0, 2-16:1) | endoplasmic reticulum membrane | 2.1.1.17, 2.1.1.71 | OPI3 | 22345606
r_2504: phosphatidyl-N,N-dimethylethanolamine methyltransferase (1-16:0, 2-16:1), ER membrane | S-adenosyl-L-methionine + phosphatidyl-N,N-dimethylethanolamine (1-16:0, 2-16:1) => H+ + S-adenosyl-L-homocysteine + phosphatidylcholine (1-16:0, 2-16:1) | endoplasmic reticulum membrane | 2.1.1.17, 2.1.1.71 | OPI3 | 22345606
r_3022: PC phospholipase B (1-16:0, 2-16:1), ER membrane | H2O + phosphatidylcholine (1-16:0, 2-16:1) => H+ + palmitoleate + 1-acylglycerophosphocholine (16:0) | endoplasmic reticulum membrane | 3.1.1.5 | NTE1 | 22345606
r_3030: LPC phospholipase B (16:0), ER membrane | H2O + 1-acylglycerophosphocholine (16:0) => H+ + palmitate + sn-glycero-3-phosphocholine | endoplasmic reticulum membrane | 3.1.1.5 | NTE1 | 22345606
r_2489: PE methyltransferase (1-16:1, 2-16:1), ER membrane | S-adenosyl-L-methionine + phosphatidylethanolamine (1-16:1, 2-16:1) => H+ + S-adenosyl-L-homocysteine + phosphatidyl-N-methylethanolamine (1-16:1, 2-16:1) | endoplasmic reticulum membrane | 2.1.1.17, 2.1.1.71 | CHO2 or OPI3 | 22345606
r_2497: phosphatidyl-N-methylethanolamine methyltransferase (1-16:1, 2-16:1), ER membrane | S-adenosyl-L-methionine + phosphatidyl-N-methylethanolamine (1-16:1, 2-16:1) => H+ + S-adenosyl-L-homocysteine + phosphatidyl-N,N-dimethylethanolamine (1-16:1, 2-16:1) | endoplasmic reticulum membrane | 2.1.1.17, 2.1.1.71 | OPI3 | 22345606
r_2505: phosphatidyl-N,N-dimethylethanolamine methyltransferase (1-16:1, 2-16:1), ER membrane | S-adenosyl-L-methionine + phosphatidyl-N,N-dimethylethanolamine (1-16:1, 2-16:1) => H+ + S-adenosyl-L-homocysteine + phosphatidylcholine (1-16:1, 2-16:1) | endoplasmic reticulum membrane | 2.1.1.17, 2.1.1.71 | OPI3 | 22345606
r_3023: PC phospholipase B (1-16:1, 2-16:1), ER membrane | H2O + phosphatidylcholine (1-16:1, 2-16:1) => H+ + palmitoleate + 1-acylglycerophosphocholine (16:1) | endoplasmic reticulum membrane | 3.1.1.5 | NTE1 | 22345606
r_3031: LPC phospholipase B (16:1), ER membrane | H2O + 1-acylglycerophosphocholine (16:1) => H+ + palmitoleate + sn-glycero-3-phosphocholine | endoplasmic reticulum membrane | 3.1.1.5 | NTE1 | 22345606
r_2490: PE methyltransferase (1-18:0, 2-16:1), ER membrane | S-adenosyl-L-methionine + phosphatidylethanolamine (1-18:0, 2-16:1) => H+ + S-adenosyl-L-homocysteine + phosphatidyl-N-methylethanolamine (1-18:0, 2-16:1) | endoplasmic reticulum membrane | 2.1.1.17, 2.1.1.71 | CHO2 or OPI3 | 22345606
r_2498: phosphatidyl-N-methylethanolamine methyltransferase (1-18:0, 2-16:1), ER membrane | S-adenosyl-L-methionine + phosphatidyl-N-methylethanolamine (1-18:0, 2-16:1) => H+ + S-adenosyl-L-homocysteine + phosphatidyl-N,N-dimethylethanolamine (1-18:0, 2-16:1) | endoplasmic reticulum membrane | 2.1.1.17, 2.1.1.71 | OPI3 | 22345606
r_2506: phosphatidyl-N,N-dimethylethanolamine methyltransferase (1-18:0, 2-16:1), ER membrane | S-adenosyl-L-methionine + phosphatidyl-N,N-dimethylethanolamine (1-18:0, 2-16:1) => H+ + S-adenosyl-L-homocysteine + phosphatidylcholine (1-18:0, 2-16:1) | endoplasmic reticulum membrane | 2.1.1.17, 2.1.1.71 | OPI3 | 22345606
r_3024: PC phospholipase B (1-18:0, 2-16:1), ER membrane | H2O + phosphatidylcholine (1-18:0, 2-16:1) => H+ + palmitoleate + 1-acylglycerophosphocholine (18:0) | endoplasmic reticulum membrane | 3.1.1.5 | NTE1 | 22345606
r_3032: LPC phospholipase B (18:0), ER membrane | H2O + 1-acylglycerophosphocholine (18:0) => H+ + stearate + sn-glycero-3-phosphocholine | endoplasmic reticulum membrane | 3.1.1.5 | NTE1 | 22345606
r_2491: PE methyltransferase (1-18:1, 2-16:1), ER membrane | S-adenosyl-L-methionine + phosphatidylethanolamine (1-18:1, 2-16:1) => H+ + S-adenosyl-L-homocysteine + phosphatidyl-N-methylethanolamine (1-18:1, 2-16:1) | endoplasmic reticulum membrane | 2.1.1.17, 2.1.1.71 | CHO2 or OPI3 | 22345606
r_2499: phosphatidyl-N-methylethanolamine methyltransferase (1-18:1, 2-16:1), ER membrane | S-adenosyl-L-methionine + phosphatidyl-N-methylethanolamine (1-18:1, 2-16:1) => H+ + S-adenosyl-L-homocysteine + phosphatidyl-N,N-dimethylethanolamine (1-18:1, 2-16:1) | endoplasmic reticulum membrane | 2.1.1.17, 2.1.1.71 | OPI3 | 22345606
r_2507: phosphatidyl-N,N-dimethylethanolamine methyltransferase (1-18:1, 2-16:1), ER membrane | S-adenosyl-L-methionine + phosphatidyl-N,N-dimethylethanolamine (1-18:1, 2-16:1) => H+ + S-adenosyl-L-homocysteine + phosphatidylcholine (1-18:1, 2-16:1) | endoplasmic reticulum membrane | 2.1.1.17, 2.1.1.71 | OPI3 | 22345606
r_3025: PC phospholipase B (1-18:1, 2-16:1), ER membrane | H2O + phosphatidylcholine (1-18:1, 2-16:1) => H+ + palmitoleate + 1-acylglycerophosphocholine (18:1) | endoplasmic reticulum membrane | 3.1.1.5 | NTE1 | 22345606
r_3033: LPC phospholipase B (18:1), ER membrane | H2O + 1-acylglycerophosphocholine (18:1) => H+ + oleate + sn-glycero-3-phosphocholine | endoplasmic reticulum membrane | 3.1.1.5 | NTE1 | 22345606
r_2492: PE methyltransferase (1-16:0, 2-18:1), ER membrane | S-adenosyl-L-methionine + phosphatidylethanolamine (1-16:0, 2-18:1) => H+ + S-adenosyl-L-homocysteine + phosphatidyl-N-methylethanolamine (1-16:0, 2-18:1) | endoplasmic reticulum membrane | 2.1.1.17, 2.1.1.71 | CHO2 or OPI3 | 22345606
r_2500: phosphatidyl-N-methylethanolamine methyltransferase (1-16:0, 2-18:1), ER membrane | S-adenosyl-L-methionine + phosphatidyl-N-methylethanolamine (1-16:0, 2-18:1) => H+ + S-adenosyl-L-homocysteine + phosphatidyl-N,N-dimethylethanolamine (1-16:0, 2-18:1) | endoplasmic reticulum membrane | 2.1.1.17, 2.1.1.71 | OPI3 | 22345606
r_2508: phosphatidyl-N,N-dimethylethanolamine methyltransferase (1-16:0, 2-18:1), ER membrane | S-adenosyl-L-methionine + phosphatidyl-N,N-dimethylethanolamine (1-16:0, 2-18:1) => H+ + S-adenosyl-L-homocysteine + phosphatidylcholine (1-16:0, 2-18:1) | endoplasmic reticulum membrane | 2.1.1.17, 2.1.1.71 | OPI3 | 22345606
r_3026: PC phospholipase B (1-16:0, 2-18:1), ER membrane | H2O + phosphatidylcholine (1-16:0, 2-18:1) => H+ + oleate + 1-acylglycerophosphocholine (16:0) | endoplasmic reticulum membrane | 3.1.1.5 | NTE1 | 22345606
r_2493: PE methyltransferase (1-16:1, 2-18:1), ER membrane | S-adenosyl-L-methionine + phosphatidylethanolamine (1-16:1, 2-18:1) => H+ + S-adenosyl-L-homocysteine + phosphatidyl-N-methylethanolamine (1-16:1, 2-18:1) | endoplasmic reticulum membrane | 2.1.1.17, 2.1.1.71 | CHO2 or OPI3 | 22345606
r_2501: phosphatidyl-N-methylethanolamine methyltransferase (1-16:1, 2-18:1), ER membrane | S-adenosyl-L-methionine + phosphatidyl-N-methylethanolamine (1-16:1, 2-18:1) => H+ + S-adenosyl-L-homocysteine + phosphatidyl-N,N-dimethylethanolamine (1-16:1, 2-18:1) | endoplasmic reticulum membrane | 2.1.1.17, 2.1.1.71 | OPI3 | 22345606
r_2509: phosphatidyl-N,N-dimethylethanolamine methyltransferase (1-16:1, 2-18:1), ER membrane | S-adenosyl-L-methionine + phosphatidyl-N,N-dimethylethanolamine (1-16:1, 2-18:1) => H+ + S-adenosyl-L-homocysteine + phosphatidylcholine (1-16:1, 2-18:1) | endoplasmic reticulum membrane | 2.1.1.17, 2.1.1.71 | OPI3 | 22345606
r_3027: PC phospholipase B (1-16:1, 2-18:1), ER membrane | H2O + phosphatidylcholine (1-16:1, 2-18:1) => H+ + oleate + 1-acylglycerophosphocholine (16:1) | endoplasmic reticulum membrane | 3.1.1.5 | NTE1 | 22345606
r_2494: PE methyltransferase (1-18:0, 2-18:1), ER membrane | S-adenosyl-L-methionine + phosphatidylethanolamine (1-18:0, 2-18:1) => H+ + S-adenosyl-L-homocysteine + phosphatidyl-N-methylethanolamine (1-18:0, 2-18:1) | endoplasmic reticulum membrane | 2.1.1.17, 2.1.1.71 | CHO2 or OPI3 | 22345606
r_2502: phosphatidyl-N-methylethanolamine methyltransferase (1-18:0, 2-18:1), ER membrane | S-adenosyl-L-methionine + phosphatidyl-N-methylethanolamine (1-18:0, 2-18:1) => H+ + S-adenosyl-L-homocysteine + phosphatidyl-N,N-dimethylethanolamine (1-18:0, 2-18:1) | endoplasmic reticulum membrane | 2.1.1.17, 2.1.1.71 | OPI3 | 22345606
r_2510: phosphatidyl-N,N-dimethylethanolamine methyltransferase (1-18:0, 2-18:1), ER membrane | S-adenosyl-L-methionine + phosphatidyl-N,N-dimethylethanolamine (1-18:0, 2-18:1) => H+ + S-adenosyl-L-homocysteine + phosphatidylcholine (1-18:0, 2-18:1) | endoplasmic reticulum membrane | 2.1.1.17, 2.1.1.71 | OPI3 | 22345606
r_3028: PC phospholipase B (1-18:0, 2-18:1), ER membrane | H2O + phosphatidylcholine (1-18:0, 2-18:1) => H+ + oleate + 1-acylglycerophosphocholine (18:0) | endoplasmic reticulum membrane | 3.1.1.5 | NTE1 | 22345606
r_2495: PE methyltransferase (1-18:1, 2-18:1), ER membrane | S-adenosyl-L-methionine + phosphatidylethanolamine (1-18:1, 2-18:1) => H+ + S-adenosyl-L-homocysteine + phosphatidyl-N-methylethanolamine (1-18:1, 2-18:1) | endoplasmic reticulum membrane | 2.1.1.17, 2.1.1.71 | CHO2 or OPI3 | 22345606
r_2503: phosphatidyl-N-methylethanolamine methyltransferase (1-18:1, 2-18:1), ER membrane | S-adenosyl-L-methionine + phosphatidyl-N-methylethanolamine (1-18:1, 2-18:1) => H+ + S-adenosyl-L-homocysteine + phosphatidyl-N,N-dimethylethanolamine (1-18:1, 2-18:1) | endoplasmic reticulum membrane | 2.1.1.17, 2.1.1.71 | OPI3 | 22345606
r_2511: phosphatidyl-N,N-dimethylethanolamine methyltransferase (1-18:1, 2-18:1), ER membrane | S-adenosyl-L-methionine + phosphatidyl-N,N-dimethylethanolamine (1-18:1, 2-18:1) => H+ + S-adenosyl-L-homocysteine + phosphatidylcholine (1-18:1, 2-18:1) | endoplasmic reticulum membrane | 2.1.1.17, 2.1.1.71 | OPI3 | 22345606
r_3029: PC phospholipase B (1-18:1, 2-18:1), ER membrane | H2O + phosphatidylcholine (1-18:1, 2-18:1) => H+ + oleate + 1-acylglycerophosphocholine (18:1) | endoplasmic reticulum membrane | 3.1.1.5 | NTE1 | 22345606
r_2530: cholinephosphotransferase (1-18:0, 2-16:1), ER membrane | diglyceride (1-18:0, 2-16:1) + CDP-choline => H+ + CMP + phosphatidylcholine (1-18:0, 2-16:1) | endoplasmic reticulum membrane | 2.7.8.1, 2.7.8.2 | EPT1 or CPT1 | 22345606
r_2589: CL (1-16:0, 2-16:1, 3-16:1, 4-18:1) phospholipase (1-position), mitochondrial membrane | H2O + cardiolipin (1-16:0, 2-16:1, 3-16:1, 4-18:1) => H+ + palmitate + monolysocardiolipin (2-16:1, 3-16:1, 4-18:1) | mitochondrial membrane | 3.5.1.- | CLD1 | 22345606
r_2667: MLCL (2-16:1, 3-16:1, 4-18:1):PC (1-18:1, 2-18:1) acyltransferase, mitochondrial membrane | monolysocardiolipin (2-16:1, 3-16:1, 4-18:1) + phosphatidylcholine (1-18:1, 2-18:1) <=> cardiolipin (1-18:1, 2-16:1, 3-16:1, 4-18:1) + 1-acylglycerophosphocholine (18:1) | mitochondrial membrane | 2.3.1.23 | TAZ1 | 22345606
r_2643: MLCL (2-16:1, 3-18:0, 4-16:1):PC (1-18:1, 2-18:1) acyltransferase, mitochondrial membrane | monolysocardiolipin (2-16:1, 3-18:0, 4-16:1) + phosphatidylcholine (1-18:1, 2-18:1) <=> cardiolipin (1-18:1, 2-16:1, 3-18:0, 4-16:1) + 1-acylglycerophosphocholine (18:1) | mitochondrial membrane | 2.3.1.23 | TAZ1 | 22345606
r_2818: lysoPC acyltransferase (1-18:1, 2-16:1), mitochondrial membrane | 1-acylglycerophosphocholine (18:1) + palmitoleoyl-CoA(4-) => phosphatidylcholine (1-18:1, 2-16:1) + CoA | mitochondrial membrane | - | - | -
r_2819: lysoPC acyltransferase (1-18:1, 2-18:1), mitochondrial membrane | 1-acylglycerophosphocholine (18:1) + oleoyl-CoA => phosphatidylcholine (1-18:1, 2-18:1) + CoA | mitochondrial membrane | - | - | -
r_2604: CL (1-16:0, 2-16:1, 3-16:0, 4-18:1) phospholipase (3-position), mitochondrial membrane | H2O + cardiolipin (1-16:0, 2-16:1, 3-16:0, 4-18:1) => H+ + palmitate + monolysocardiolipin (1-16:0, 2-16:1, 4-18:1) | mitochondrial membrane | 3.5.1.- | CLD1 | 22345606
r_2814: lysoPC acyltransferase (1-16:1, 2-16:1), mitochondrial membrane | 1-acylglycerophosphocholine (16:1) + palmitoleoyl-CoA(4-) => phosphatidylcholine (1-16:1, 2-16:1) + CoA | mitochondrial membrane | - | - | -
r_2815: lysoPC acyltransferase (1-16:1, 2-18:1), mitochondrial membrane | 1-acylglycerophosphocholine (16:1) + oleoyl-CoA => phosphatidylcholine (1-16:1, 2-18:1) + CoA | mitochondrial membrane | - | - | -
r_3047: PE phospholipase B (1-16:1, 2-16:1), cell envelope | H2O + phosphatidylethanolamine (1-16:1, 2-16:1) => H+ + palmitoleate + 1-acylglycerophosphoethanolamine (16:1) | cell envelope | 3.1.1.5 | PLB2 or PLB1 | 22345606
r_3055: LPE phospholipase B (16:1), cell envelope | H2O + 1-acylglycerophosphoethanolamine (16:1) => H+ + palmitoleate + sn-glycero-3-phosphoethanolamine | cell envelope | 3.1.1.5 | PLB2 or PLB1 | 22345606
r_3048: PE phospholipase B (1-18:0, 2-16:1), cell envelope | H2O + phosphatidylethanolamine (1-18:0, 2-16:1) => H+ + palmitoleate + 1-acylglycerophosphoethanolamine (18:0) | cell envelope | 3.1.1.5 | PLB2 or PLB1 | 22345606
r_3049: PE phospholipase B (1-18:1, 2-16:1), cell envelope | H2O + phosphatidylethanolamine (1-18:1, 2-16:1) => H+ + palmitoleate + 1-acylglycerophosphoethanolamine (18:1) | cell envelope | 3.1.1.5 | PLB2 or PLB1 | 22345606
r_3051: PE phospholipase B (1-16:1, 2-18:1), cell envelope | H2O + phosphatidylethanolamine (1-16:1, 2-18:1) => H+ + oleate + 1-acylglycerophosphoethanolamine (16:1) | cell envelope | 3.1.1.5 | PLB2 or PLB1 | 22345606
r_3111: PC phospholipase D (1-18:1, 2-18:1), cell envelope | H+ + H2O + phosphatidylcholine (1-18:1, 2-18:1) => choline + phosphatidate (1-18:1, 2-18:1) | cell envelope | 3.1.4.4 | SPO14 | 22345606
r_2656: MLCL (2-16:1, 3-16:0, 4-18:1):PC (1-16:0, 2-18:1) acyltransferase, mitochondrial membrane | monolysocardiolipin (2-16:1, 3-16:0, 4-18:1) + phosphatidylcholine (1-16:0, 2-18:1) <=> cardiolipin (1-18:1, 2-16:1, 3-16:0, 4-18:1) + 1-acylglycerophosphocholine (16:0) | mitochondrial membrane | 2.3.1.23 | TAZ1 | 22345606
r_2700: MLCL (2-18:1, 3-16:0, 4-18:1):PC (1-16:0, 2-16:1) acyltransferase, mitochondrial membrane | monolysocardiolipin (2-18:1, 3-16:0, 4-18:1) + phosphatidylcholine (1-16:0, 2-16:1) <=> cardiolipin (1-16:1, 2-18:1, 3-16:0, 4-18:1) + 1-acylglycerophosphocholine (16:0) | mitochondrial membrane | 2.3.1.23 | TAZ1 | 22345606
r_2812: lysoPC acyltransferase (1-16:0, 2-16:1), mitochondrial membrane | 1-acylglycerophosphocholine (16:0) + palmitoleoyl-CoA(4-) => phosphatidylcholine (1-16:0, 2-16:1) + CoA | mitochondrial membrane | - | - | -
r_2813: lysoPC acyltransferase (1-16:0, 2-18:1), mitochondrial membrane | 1-acylglycerophosphocholine (16:0) + oleoyl-CoA => phosphatidylcholine (1-16:0, 2-18:1) + CoA | mitochondrial membrane | - | - | -
r_2718: MLCL (1-16:0, 2-16:1, 4-16:1):PC (1-18:0, 2-16:1) acyltransferase, mitochondrial membrane | monolysocardiolipin (1-16:0, 2-16:1, 4-16:1) + phosphatidylcholine (1-18:0, 2-16:1) <=> cardiolipin (1-16:0, 2-16:1, 3-16:1, 4-16:1) + 1-acylglycerophosphocholine (18:0) | mitochondrial membrane | 2.3.1.23 | TAZ1 | 22345606
r_2816: lysoPC acyltransferase (1-18:0, 2-16:1), mitochondrial membrane | 1-acylglycerophosphocholine (18:0) + palmitoleoyl-CoA(4-) => phosphatidylcholine (1-18:0, 2-16:1) + CoA | mitochondrial membrane | - | - | -
r_2817: lysoPC acyltransferase (1-18:0, 2-18:1), mitochondrial membrane | 1-acylglycerophosphocholine (18:0) + oleoyl-CoA => phosphatidylcholine (1-18:0, 2-18:1) + CoA | mitochondrial membrane | - | - | -

Genes: GPD1, GPD2, CDS1, CHO1, CST26, PSD1, CHO2, OPI3, EPT1, CPT1, CLD1, TAZ1, NTE1, PLB2, PLB1, SPO14